One subsystem of KBase model GCF_000204135.1, a genome-scale metabolic model of Chlamydia pecorum E58: 6 reactions and 3 genes.
The model file names no subsystems; reactions are grouped by the subsystem or pathway that their identifiers have in BiGG, VMH, KEGG or MetaCyc, so a group may be only a fragment of its pathway.

- S-Adenosyl-L-methionine + S + Dethiobiotin → L-Methionine + H+ + BIOT + 5'-Deoxyadenosine in the cytosol. Biotin synthase (EC 2.8.1.6), encoded by G5S_RS04805.
- NADH + H+ + 2-C-methyl-D-erythritol2-4-cyclodiphosphate → H2O + NAD + 1-Hydroxy-2-methyl-2-butenyl 4-diphosphate in the cytosol. 2C-methyl-D-erythritol 2,4 cyclodiphosphate dehydratase, encoded by G5S_RS03385.
- ATP + L-Tyrosine + L-Cysteine + 1-deoxy-D-xylulose5-phosphate → H2O + CO2 + PPi + AMP + L-Alanine + 2 H+ + 4-Methyl-5--2-phosphoethyl-thiazole + 4-Hydroxy-benzylalcohol in the cytosol. thiazole phosphate synthesis, encoded by G5S_RS03290.
- S-Adenosyl-L-methionine + 2-Demethylmenaquinone 8 → S-Adenosyl-homocysteine + H+ + Menaquinone 8 in the cytosol. S-adenosylmethione:2-demethylmenaquinone methyltransferase, no gene assigned.
- H2O + NAD + AIR → NADH + 2 Formate + 4 H+ + 4-Amino-5-phosphomethyl-2-methylpyrimidine in the cytosol. 4-amino-2-methyl-5-phosphomethylpyrimidine synthetase, no gene assigned.
- Phosphate + 2 H+ + 4-Amino-5-phosphomethyl-2-methylpyrimidine → H2O + 4-Amino-2-methyl-5-diphosphomethylpyrimidine in the cytosol. 2-Methyl-4-amino-5-hydroxymethylpyrimidine diphosphatase, no gene assigned.

Subsystem: Cofactor and Prosthetic Group Biosynthesis